One subsystem of Listeria_monocytogenes_4a_L99 (opencobra/cobratoolbox), a genome-scale metabolic model of Listeria monocytogenes: 33 reactions and 18 genes.

1. (R)-2,3-Dihydroxy-3-methylpentanoate:NADP+ oxidoreductase
   (R)-2,3-Dihydroxy-3-methylpentanoate + NADP+ <-> (R)-3-Hydroxy-3-methyl-2-oxopentanoate + H+ + NADPH  (cytosol)
   Genes: 565047.3.peg.2063

2. (S)-2-Aceto-2-hydroxybutanoate isomerase
   (S)-2-Aceto-2-hydroxybutanoate <-> (R)-3-Hydroxy-3-methyl-2-oxopentanoate  (cytosol)
   Genes: 565047.3.peg.2063

3. (S)-2-methylbutanoyl-CoA:enzyme N6-(dihydrolipoyl)lysine S-(2-methylbutanoyl)transferase
   2-methylbutanoyl-CoA(4-) + dihydrolipoamide <-> S-(2-Methylbutanoyl)-dihydrolipoamide + CoA  (cytosol)
   Genes: 565047.3.peg.1450

4. 3-methylbutanoyl-CoA:enzyme N6-(dihydrolipoyl)lysine
   dihydrolipoamide + Isovaleryl-CoA <-> S-(2-Methylbutanoyl)-dihydrolipoamide + CoA  (cytosol)
   Genes: 565047.3.peg.1450

5. LPAMMBT2
   2-Methyl-1-hydroxybutyl-TPP + lipoamide <-> S-(2-Methylbutanoyl)-dihydrolipoamide + Thiamine diphosphate  (cytosol)
   Genes: 565047.3.peg.1448 and 565047.3.peg.1449

6. Branched-chain alpha-keto acid dehydrogenase, E1 component, beta subunit (EC 1.2.4.4)
   3-methyl-2-oxobutanoate + H+ + Thiamine diphosphate -> 2-Methyl-1-hydroxypropyl-TPP + CO2  (cytosol)
   Genes: 565047.3.peg.1448 and 565047.3.peg.1449

7. LPAMMPT
   2-Methyl-1-hydroxypropyl-TPP + lipoamide <-> S-(2-Methylpropanoyl)-dihydrolipoamide + Thiamine diphosphate  (cytosol)
   Genes: 565047.3.peg.1448 and 565047.3.peg.1449

8. 2-methylpropanoyl-coa[c]:enzyme N6-(dihydrolipoyl)lysine
   dihydrolipoamide + isobutyryl-CoA(4-) <-> S-(2-Methylpropanoyl)-dihydrolipoamide + CoA  (cytosol)
   Genes: 565047.3.peg.1450

9. 3 methyl 2 oxopentanoate decarboxylase
   3-methyl-2-oxopentanoate + H+ + Thiamine diphosphate -> 2-Methyl-1-hydroxybutyl-TPP + CO2  (cytosol)
   Genes: 565047.3.peg.1448 and 565047.3.peg.1449

10. 4-methyl-2-oxopentanoate decarboxylase
   4-methyl-2-oxopentanoate + H+ + Thiamine diphosphate -> 3-Methyl-1-hydroxybutyl-TPP + CO2  (cytosol)
   Genes: 565047.3.peg.1448 and 565047.3.peg.1449

11. LPAMMBT
   3-Methyl-1-hydroxybutyl-TPP + lipoamide <-> S-(3-Methylbutanoyl)-dihydrolipoamide + Thiamine diphosphate  (cytosol)
   Genes: 565047.3.peg.1448 and 565047.3.peg.1449

12. (S)-2-Aceto-2-hydroxybutanoate pyruvate-lyase (carboxylating)
   2-Oxobutanoate + Hydroxy ethyl Thiamin diphosphate <-> (S)-2-Aceto-2-hydroxybutanoate + Thiamine diphosphate  (cytosol)
   Genes: 565047.3.peg.2061 and 565047.3.peg.2062

13. pyruvatethiamin diphosphate acetaldehydetransferase
   H+ + pyruvate + Thiamine diphosphate -> CO2 + Hydroxy ethyl Thiamin diphosphate  (cytosol)
   Genes: 565047.3.peg.2083 or (565047.3.peg.2061 and 565047.3.peg.2062) or (565047.3.peg.1074 and 565047.3.peg.1073)

14. 2-Acetolactate pyruvate-lyase (carboxylating), EC 2.2.1.6
   (S)-2-Acetolactate + Thiamine diphosphate <-> Hydroxy ethyl Thiamin diphosphate + pyruvate  (cytosol)
   Genes: 565047.3.peg.2083 or (565047.3.peg.2061 and 565047.3.peg.2062)

15. Lipoamide synthase
   S-Acetyldihydrolipoamide + Thiamine diphosphate -> Hydroxy ethyl Thiamin diphosphate + lipoamide  (cytosol)
   Genes: 565047.3.peg.1074 and 565047.3.peg.1073

16. dihydroxy-acid dehydratase (2,3-dihydroxy-3-methylbutanoate), EC 4.2.1.9
   (R)-2,3-Dihydroxy-3-methylbutanoate -> 3-methyl-2-oxobutanoate + H2O  (cytosol)
   Genes: 565047.3.peg.2060

17. 3-methyl-2-oxobutanoate synthase
   3-Carboxy-3-hydroxy-4-methylpentanoate + CoA + H+ <-> 3-methyl-2-oxobutanoate + Acetyl-CoA + H2O  (cytosol)
   Genes: 565047.3.peg.2064

18. Valine Transaminase, EC 2.6.1.42, 2.6.1.6
   2-Oxoglutarate + L-valine <-> 3-methyl-2-oxobutanoate + L-glutamate(1-)  (cytosol)
   Genes: 565047.3.peg.1005

19. Isoleucine Transaminase, EC 2.6.1.42
   2-Oxoglutarate + L-isoleucine <-> 3-methyl-2-oxopentanoate + L-glutamate(1-)  (cytosol)
   Genes: 565047.3.peg.1005

20. Leucine Transaminase, EC 2.6.1.42, 2.6.1.6, 2.6.1.67
   2-Oxoglutarate + L-leucine <-> 4-methyl-2-oxopentanoate + L-glutamate(1-)  (cytosol)
   Genes: 565047.3.peg.1005

21. Dihydroxy-acid dehydratase (2,3-dihydroxy-3-methylpentanoate), EC 4.2.1.9
   (R)-2,3-Dihydroxy-3-methylpentanoate -> 3-methyl-2-oxopentanoate + H2O  (cytosol)
   Genes: 565047.3.peg.2060

22. 3-isopropylmalate dehydrogenase (EC 1.1.1.85)
   3-Carboxy-2-hydroxy-4-methylpentanoate + NAD+ <-> 3-Carboxy-4-methyl-2-oxopentanoate + H+ + NADH  (cytosol)
   Genes: 565047.3.peg.2065

23. 3-isopropylmalate dehydratase, EC 4.2.1.33
   3-Carboxy-2-hydroxy-4-methylpentanoate <-> 2-Isopropylmaleate + H2O  (cytosol)
   Genes: 565047.3.peg.2067 or 565047.3.peg.2066

24. 2-isopropylmalate hydratase, EC 4.2.1.33
   2-Isopropylmaleate + H2O <-> 3-Carboxy-3-hydroxy-4-methylpentanoate  (cytosol)
   Genes: 565047.3.peg.2066 and 565047.3.peg.2067

25. ketol-acid reductoisomerase (2,3-dihydroxy-3-methylbutanoate), EC 1.1.1.383, 1.1.1.86
   (R)-2,3-Dihydroxy-3-methylbutanoate + NADP+ <-> (S)-2-Acetolactate + H+ + NADPH  (cytosol)
   Genes: 565047.3.peg.2063

26. (S)-2-Acetolactate isomerase
   (S)-2-Acetolactate <-> 2-Oxo-3-hydroxyisovalerate  (cytosol)
   Genes: 565047.3.peg.2063

27. ketol-acid reductoisomerase (2,3-dihydroxy-3-methylbutanoate)
   (R)-2,3-Dihydroxy-3-methylbutanoate + NADP+ <-> 2-Oxo-3-hydroxyisovalerate + H+ + NADPH  (cytosol)
   Genes: 565047.3.peg.2063

28. Leucine oxidation by gut bacteria
   2 H2O + 3 L-leucine -> CO2 + 2 Isocaproate + Isovalerate, 3-Methylbutanoate + 3 Ammonium  (cytosol)

29. 2-Methylacetyl-CoA thiolase, EC 2.3.1.16, 2.3.1.9
   2-methylacetoacetyl-CoA(4-) + CoA -> Acetyl-CoA + Propanoyl-CoA  (cytosol)
   Genes: 565047.3.peg.1493

30. methylmalonate-semialdehyde dehydrogenase, EC 1.2.1.27
   2-methyl-3-oxopropanoate + CoA + NAD+ -> CO2 + NADH + Propanoyl-CoA  (cytosol)
   Genes: 565047.3.peg.402

31. methylmalonate-semialdehyde dehydrogenase (propanol), EC 1.2.1.87
   CoA + NAD+ + Propanal -> H+ + NADH + Propanoyl-CoA  (cytosol)
   Genes: 565047.3.peg.1162

32. methylmalonate-semialdehyde dehydrogenase (malonic semialdehyde), EC 1.2.1, 1.2.1.18, 1.2.1.27
   CoA + 3-oxopropanoate + NAD+ -> Acetyl-CoA + CO2 + NADH  (cytosol)
   Genes: 565047.3.peg.402

33. Valine oxidation by gut bacteria
   4 H2O + 5 L-valine -> CO2 + H+ + 6 Isobutyrate, 2-Methylpropanoate + 5 Ammonium  (cytosol)

Genes: 565047.3.peg.2063, 565047.3.peg.1450, 565047.3.peg.1448, 565047.3.peg.1449, 565047.3.peg.2064, 565047.3.peg.2061, 565047.3.peg.2062, 565047.3.peg.2083, 565047.3.peg.1074, 565047.3.peg.1073, 565047.3.peg.2060, 565047.3.peg.1005, 565047.3.peg.2065, 565047.3.peg.2067, 565047.3.peg.2066, 565047.3.peg.1493, 565047.3.peg.402, 565047.3.peg.1162

Subsystem: Valine, leucine, and isoleucine metabolism